A KEGG organism pathway
Organism: Echinicola vietnamensis (Prokaryotes > Bacteria > Bacteroidota > Echinicola)
Derived from the reference map by orthology, which does not show that the pathway is active here.

[Reaction sequence 1]
Step 1: ADP => dADP. dADP + Thioredoxin disulfide + H2O <=> Thioredoxin + ADP (R02017, EC 1.17.4.1). Catalysed by ribonucleoside-diphosphate reductase alpha chain: Echvi_1773; ribonucleoside-diphosphate reductase beta chain: Echvi_1774.
Step 2: dADP <=> dATP. ATP + dADP <=> ADP + dATP (R01137, EC 2.7.4.6). Catalysed by nucleoside-diphosphate kinase: Echvi_0995.
Step 3: New starting compound: GDP => dGDP. dGDP + Thioredoxin disulfide + H2O <=> GDP + Thioredoxin (R02019, EC 1.17.4.1). Catalysed by ribonucleoside-diphosphate reductase alpha chain: Echvi_1773; ribonucleoside-diphosphate reductase beta chain: Echvi_1774.
Step 4: dGDP <=> dGTP. ATP + dGDP <=> ADP + dGTP (R01857, EC 2.7.4.6). Catalysed by nucleoside-diphosphate kinase: Echvi_0995.
Step 5: New starting compound: CDP => dCDP. dCDP + Thioredoxin disulfide + H2O <=> Thioredoxin + CDP (R02024, EC 1.17.4.1). Catalysed by ribonucleoside-diphosphate reductase alpha chain: Echvi_1773; ribonucleoside-diphosphate reductase beta chain: Echvi_1774.
Step 6: dCDP <=> dCTP. ATP + dCDP <=> ADP + dCTP (R02326, EC 2.7.4.6). Catalysed by nucleoside-diphosphate kinase: Echvi_0995.
Step 7: New starting compound: UDP <=> dUDP. dUDP + Thioredoxin disulfide + H2O <=> Thioredoxin + UDP (R02018, EC 1.17.4.1). Catalysed by ribonucleoside-diphosphate reductase alpha chain: Echvi_1773; ribonucleoside-diphosphate reductase beta chain: Echvi_1774.
Step 8: dUDP <=> dUTP. ATP + dUDP <=> ADP + dUTP (R02331, EC 2.7.4.6). Catalysed by nucleoside-diphosphate kinase: Echvi_0995.

[Reaction sequence 2]
Step 1: IMP => Xanthosine 5'-phosphate. IMP + NAD+ + H2O <=> Xanthosine 5'-phosphate + NADH + H+ (R01130, EC 1.1.1.205). Catalysed by IMP dehydrogenase: Echvi_1111.
Step 2: Xanthosine 5'-phosphate => GMP. ATP + Xanthosine 5'-phosphate + Ammonia <=> AMP + Diphosphate + GMP (R01230, EC 6.3.5.2). Catalysed by GMP synthase (glutamine-hydrolysing): Echvi_0152. Alternatively: ATP + Xanthosine 5'-phosphate + L-Glutamine + H2O <=> AMP + Diphosphate + GMP + L-Glutamate (R01231, EC 6.3.5.2). Catalysed by GMP synthase (glutamine-hydrolysing): Echvi_0152.
Step 3: GMP <=> GDP. ATP + GMP <=> ADP + GDP (R00332, EC 2.7.4.8). Catalysed by guanylate kinase: Echvi_0285.
Step 4: GDP <=> GTP. ATP + GDP <=> ADP + GTP (R00330, EC 2.7.4.6). Catalysed by nucleoside-diphosphate kinase: Echvi_0995.

[Reaction sequence 3]
Step 1: UMP <=> UDP. ATP + UMP <=> ADP + UDP (R00158, EC 2.7.4.22). Catalysed by uridylate kinase: Echvi_0276.
Step 2: UDP <=> UTP. ATP + UDP <=> ADP + UTP (R00156, EC 2.7.4.6). Catalysed by nucleoside-diphosphate kinase: Echvi_0995.
Step 3: UTP => CTP. ATP + UTP + Ammonia <=> ADP + Orthophosphate + CTP (R00571, EC 6.3.4.2). Catalysed by CTP synthase: Echvi_2400. Alternatively: ATP + UTP + L-Glutamine + H2O <=> ADP + Orthophosphate + CTP + L-Glutamate (R00573, EC 6.3.4.2). Catalysed by CTP synthase: Echvi_2400.
Step 4: CTP <=> CDP. ATP + CDP <=> ADP + CTP (R00570, EC 2.7.4.6). Catalysed by nucleoside-diphosphate kinase: Echvi_0995.

[Reaction sequence 4]
Step 1: IMP => N6-(1,2-Dicarboxyethyl)-AMP. GTP + IMP + L-Aspartate <=> GDP + Orthophosphate + N6-(1,2-Dicarboxyethyl)-AMP (R01135, EC 6.3.4.4). Catalysed by adenylosuccinate synthase: Echvi_4628.
Step 2: N6-(1,2-Dicarboxyethyl)-AMP => AMP. N6-(1,2-Dicarboxyethyl)-AMP <=> Fumarate + AMP (R01083, EC 4.3.2.2). Catalysed by adenylosuccinate lyase: Echvi_0365.
Step 3: AMP <=> ADP. ATP + AMP <=> 2 ADP (R00127, EC 2.7.4.3). Catalysed by adenylate kinase: Echvi_0593.
Step 4: ADP <=> ATP. ATP + NDP <=> ADP + Nucleoside triphosphate (R00331, EC 2.7.4.6). Catalysed by nucleoside-diphosphate kinase: Echvi_0995.

[Reaction sequence 5 (genes listed for only part of it)]
Step 1: UDP <=> dUDP. Reaction R02018 (Echvi_1773, Echvi_1774), as in step 7 of reaction sequence 1.
Step 2: dUDP <=> dUTP. Reaction R02331 (Echvi_0995), as in step 8 of reaction sequence 1.
Step 3: dUTP => dUMP. dUTP + H2O <=> dUMP + Diphosphate (R02100, EC 3.6.1.23). Catalysed by dUTP diphosphatase: Echvi_4073.
Step 4: dUMP => dTMP. dUMP + 5,10-Methylenetetrahydrofolate <=> Dihydrofolate + dTMP (R02101, EC 2.1.1.45). Catalysed by thymidylate synthase: Echvi_2831.
Step 5: dTMP => dTDP. Reaction R02094. No gene is listed for this step.
Step 6: dTDP <=> dTTP. ATP + dTDP <=> ADP + dTTP (R02093, EC 2.7.4.6). Catalysed by nucleoside-diphosphate kinase: Echvi_0995.

[Reaction sequence 6 (genes listed for only part of it)]
Step 1: GMP => Guanosine. GMP + H2O <=> Guanosine + Orthophosphate (R01227, EC 3.1.3.5). Catalysed by 5'/3'-nucleotidase: Echvi_3388.
Step 2: Guanosine <=> Guanine. Guanosine + Orthophosphate <=> Guanine + alpha-D-Ribose 1-phosphate (R02147, EC 2.4.2.1). Catalysed by purine-nucleoside phosphorylase: Echvi_0304.
Step 3: Guanine => Xanthine. Guanine + H2O <=> Xanthine + Ammonia (R01676, EC 3.5.4.3). Catalysed by guanine deaminase: Echvi_3829.
Step 4: Xanthine => Urate. Reaction R02103 or R02107. No gene is listed for this step.

[Further reactions]
- IMP => Inosine. IMP + H2O <=> Inosine + Orthophosphate (R01126, EC 3.1.3.5). Catalysed by 5'/3'-nucleotidase: Echvi_3388.
- AMP => Adenosine. AMP + H2O <=> Adenosine + Orthophosphate (R00183, EC 3.1.3.5). Catalysed by 5'/3'-nucleotidase: Echvi_3388.
- Inosine <=> Hypoxanthine. Inosine + Orthophosphate <=> Hypoxanthine + alpha-D-Ribose 1-phosphate (R01863, EC 2.4.2.1). Catalysed by purine-nucleoside phosphorylase: Echvi_0304.
- Adenine => Hypoxanthine. Adenine + H2O <=> Hypoxanthine + Ammonia (R01244, EC 3.5.4.2). Catalysed by adenine deaminase: Echvi_2009.
- Hypoxanthine => IMP. IMP + Diphosphate <=> Hypoxanthine + 5-Phospho-alpha-D-ribose 1-diphosphate (R01132, EC 2.4.2.8). Catalysed by hypoxanthine phosphoribosyltransferase: Echvi_0594.
- dGTP => Deoxyguanosine. dGTP + H2O <=> Deoxyguanosine + Triphosphate (R01856, EC 3.1.5.1). Catalysed by dGTPase: Echvi_0968.
- dGMP => Deoxyguanosine. dGMP + H2O <=> Deoxyguanosine + Orthophosphate (R01968, EC 3.1.3.5). Catalysed by 5'/3'-nucleotidase: Echvi_3388.
- Deoxyguanosine <=> Guanine. Deoxyguanosine + Orthophosphate <=> Guanine + 2-Deoxy-D-ribose 1-phosphate (R01969, EC 2.4.2.1). Catalysed by purine-nucleoside phosphorylase: Echvi_0304.
- Guanine => GMP. GMP + Diphosphate <=> Guanine + 5-Phospho-alpha-D-ribose 1-diphosphate (R01229, EC 2.4.2.8). Catalysed by hypoxanthine phosphoribosyltransferase: Echvi_0594.
- dGMP <=> dGDP. ATP + dGMP <=> ADP + dGDP (R02090, EC 2.7.4.8). Catalysed by guanylate kinase: Echvi_0285.
- Cytosine => Uracil. Cytosine + H2O <=> Uracil + Ammonia (R00974, EC 3.5.4.1). Catalysed by cytosine/creatinine deaminase: Echvi_2838.
- Uracil => UMP. UMP + Diphosphate <=> Uracil + 5-Phospho-alpha-D-ribose 1-diphosphate (R00966, EC 2.4.2.9). Catalysed by uracil phosphoribosyltransferase: Echvi_0597; pyrimidine operon attenuation protein / uracil phosphoribosyltransferase: Echvi_1835, Echvi_4662.
- UMP => Uridine. UMP + H2O <=> Uridine + Orthophosphate (R00963, EC 3.1.3.5). Catalysed by 5'/3'-nucleotidase: Echvi_3388.
- Uridine => UMP. ATP + Uridine <=> ADP + UMP (R00964, EC 2.7.1.48). Catalysed by uridine kinase: Echvi_1181.
- Uridine => UMP. GTP + Uridine <=> GDP + UMP (R00968, EC 2.7.1.48). Catalysed by uridine kinase: Echvi_1181.
- Uridine <=> Uracil. Uridine + Orthophosphate <=> Uracil + alpha-D-Ribose 1-phosphate (R01876, EC 2.4.2.3). Catalysed by uridine phosphorylase: Echvi_1798.
- CMP => Cytidine. CMP + H2O <=> Cytidine + Orthophosphate (R00511, EC 3.1.3.5). Catalysed by 5'/3'-nucleotidase: Echvi_3388.
- Cytidine => CMP. ATP + Cytidine <=> ADP + CMP (R00513, EC 2.7.1.48). Catalysed by uridine kinase: Echvi_1181.
- CMP <=> CDP. ATP + CMP <=> ADP + CDP (R00512, EC 2.7.4.25). Catalysed by CMP/dCMP kinase: Echvi_2010.
- Cytidine => CMP. GTP + Cytidine <=> GDP + CMP (R00517, EC 2.7.1.48). Catalysed by uridine kinase: Echvi_1181.
- Cytidine => Uridine. Cytidine + H2O <=> Uridine + Ammonia (R01878, EC 3.5.4.5). Catalysed by cytidine deaminase: Echvi_1816.
- dCMP => dUMP. dCMP + H2O <=> dUMP + Ammonia (R01663, EC 3.5.4.12). Catalysed by dCMP deaminase: Echvi_2976.
- dUMP => Deoxyuridine. dUMP + H2O <=> Deoxyuridine + Orthophosphate (R02102, EC 3.1.3.5). Catalysed by 5'/3'-nucleotidase: Echvi_3388.
- Deoxyuridine => dUMP. ATP + Deoxyuridine <=> ADP + dUMP (R02099, EC 2.7.1.21). Catalysed by thymidine kinase: Echvi_1460.
- dCMP => Deoxycytidine. dCMP + H2O <=> Deoxycytidine + Orthophosphate (R01664, EC 3.1.3.5). Catalysed by 5'/3'-nucleotidase: Echvi_3388.
- Deoxycytidine => dCMP. ATP + Deoxycytidine <=> ADP + dCMP (R01666, EC 2.7.1.74). Catalysed by deoxyadenosine/deoxycytidine kinase: Echvi_3303.
- dCMP <=> dCDP. ATP + dCMP <=> ADP + dCDP (R01665, EC 2.7.4.25). Catalysed by CMP/dCMP kinase: Echvi_2010.
- Deoxycytidine => Deoxyuridine. Deoxycytidine + H2O <=> Deoxyuridine + Ammonia (R02485, EC 3.5.4.5). Catalysed by cytidine deaminase: Echvi_1816.
- dTMP => Thymidine. dTMP + H2O <=> Thymidine + Orthophosphate (R01569, EC 3.1.3.5). Catalysed by 5'/3'-nucleotidase: Echvi_3388.
- Thymidine => dTMP. ATP + Thymidine <=> ADP + dTMP (R01567, EC 2.7.1.21). Catalysed by thymidine kinase: Echvi_1460.
- Thymidine <=> Thymine. Thymidine + Orthophosphate <=> Thymine + 2-Deoxy-D-ribose 1-phosphate (R01570, EC 2.4.2.4). Catalysed by thymidine phosphorylase: Echvi_3166.
- dTTP => dTMP. dTTP + H2O <=> dTMP + Diphosphate (R11323, EC 3.6.1.-). Catalysed by nucleoside triphosphate pyrophosphatase: Echvi_3964.
- Adenosine <=> Adenine. Adenosine + Orthophosphate <=> Adenine + alpha-D-Ribose 1-phosphate (R01561, EC 2.4.2.1). Catalysed by purine-nucleoside phosphorylase: Echvi_0304.
- Xanthine => Xanthosine 5'-phosphate. Xanthosine 5'-phosphate + Diphosphate <=> Xanthine + 5-Phospho-alpha-D-ribose 1-diphosphate (R02142, EC 2.4.2.8). Catalysed by hypoxanthine phosphoribosyltransferase: Echvi_0594.
- Xanthosine 5'-phosphate => Xanthosine. Xanthosine 5'-phosphate + H2O <=> Xanthosine + Orthophosphate (R02719, EC 3.1.3.5). Catalysed by 5'/3'-nucleotidase: Echvi_3388.
- Xanthosine <=> Xanthine. Xanthosine + Orthophosphate <=> Xanthine + alpha-D-Ribose 1-phosphate (R02297, EC 2.4.2.1). Catalysed by purine-nucleoside phosphorylase: Echvi_0304.
- UTP => UMP. UTP + H2O <=> UMP + Diphosphate (R00662, EC 3.6.1.-). Catalysed by nucleoside triphosphate pyrophosphatase: Echvi_3964.
- CTP => CMP. CTP + H2O <=> CMP + Diphosphate (R00515, EC 3.6.1.-). Catalysed by nucleoside triphosphate pyrophosphatase: Echvi_3964.
- XTP => Xanthosine 5'-phosphate. XTP + H2O <=> Xanthosine 5'-phosphate + Diphosphate (R02720, EC 3.6.1.66). Catalysed by XTP/dITP diphosphohydrolase: Echvi_1180.
- dIDP <=> dITP. ATP + dIDP <=> ADP + dITP (R03530, EC 2.7.4.6). Catalysed by nucleoside-diphosphate kinase: Echvi_0995.
- dITP => 2'-Deoxyinosine 5'-phosphate. dITP + H2O <=> 2'-Deoxyinosine 5'-phosphate + Diphosphate (R03531, EC 3.6.1.66). Catalysed by XTP/dITP diphosphohydrolase: Echvi_1180.
- 2'-Deoxyinosine 5'-phosphate => Deoxyinosine. 2'-Deoxyinosine 5'-phosphate + H2O <=> Deoxyinosine + Orthophosphate (R12958, EC 3.1.3.5). Catalysed by 5'/3'-nucleotidase: Echvi_3388.
- Deoxyinosine <=> Hypoxanthine. Deoxyinosine + Orthophosphate <=> Hypoxanthine + 2-Deoxy-D-ribose 1-phosphate (R02748, EC 2.4.2.1). Catalysed by purine-nucleoside phosphorylase: Echvi_0304.
- XTP => XDP. XTP + H2O <=> XDP + Orthophosphate (R12589, EC 3.6.1.73). Catalysed by inosine/xanthosine triphosphatase: Echvi_1238.
- ITP => IDP. ITP + H2O <=> IDP + Orthophosphate (R00719, EC 3.6.1.73). Catalysed by inosine/xanthosine triphosphatase: Echvi_1238.
- IDP <=> ITP. ATP + IDP <=> ADP + ITP (R00722, EC 2.7.4.6). Catalysed by nucleoside-diphosphate kinase: Echvi_0995.
- dAMP <=> dADP. ATP + dAMP <=> ADP + dADP (R01547, EC 2.7.4.3). Catalysed by adenylate kinase: Echvi_0593.
- dAMP => Deoxyadenosine. dAMP + H2O <=> Deoxyadenosine + Orthophosphate (R02088, EC 3.1.3.5). Catalysed by 5'/3'-nucleotidase: Echvi_3388.
- Deoxyadenosine => dAMP. ATP + Deoxyadenosine <=> ADP + dAMP (R02089, EC 2.7.1.76). Catalysed by deoxyadenosine/deoxycytidine kinase: Echvi_3303.
- Deoxyadenosine <=> Adenine. Deoxyadenosine + Orthophosphate <=> Adenine + 2-Deoxy-D-ribose 1-phosphate (R02557, EC 2.4.2.1). Catalysed by purine-nucleoside phosphorylase: Echvi_0304.

Name of this pathway: Nucleotide metabolism - Echinicola vietnamensis
KEGG pathway evi01232
Class: Pathway map

[Modules complete in this genome]
- Adenine ribonucleotide biosynthesis, IMP => ADP,ATP (M00049)
- Guanine ribonucleotide biosynthesis, IMP => GDP,GTP (M00050)
- Pyrimidine ribonucleotide biosynthesis, UMP => UDP/UTP,CDP/CTP (M00052)
- Deoxyribonucleotide biosynthesis, ADP/GDP/CDP/UDP => dATP/dGTP/dCTP/dUTP (M00053)
